One subsystem of Bacillus anthracis str. Ames SEED model (ModelSEED/ProjectNotebooks), a genome-scale metabolic model of Bacillus anthracis str. Ames: 16 reactions and 19 genes.

1. (S)-malate:NAD+ oxidoreductase, EC 1.1.1.37
   NAD + L-Malate <-> NADH + Oxaloacetate + H+  (cytosol)
   Genes: peg.4468

2. Citrate oxaloacetate-lyase ((pro-3S)-CH2COO- -> acetyl-CoA), EC 2.3.3.1
   H2O + Acetyl-CoA + Oxaloacetate -> CoA + H+ + Citrate  (cytosol)
   Genes: peg.4470

3. citrate hydro-lyase, EC 4.2.1.3
   Citrate <-> Isocitrate  (cytosol)
   Genes: peg.3368

4. Isocitrate:NADP+ oxidoreductase (decarboxylating), EC 1.1.1.42
   NADP + Isocitrate <-> NADPH + H+ + Oxalosuccinate  (cytosol)
   Genes: peg.4469

5. Oxalosuccinate:NADP+ oxidoreductase (decarboxylating), EC 1.1.1.42
   H+ + Oxalosuccinate -> CO2 + 2-Oxoglutarate  (cytosol)
   Genes: peg.4469

6. 2-oxoglutarate synthase (rev), EC 1.2.7.3
   CO2 + H+ + Succinyl-CoA + Reducedferredoxin <-> CoA + 2-Oxoglutarate + Oxidizedferredoxin  (cytosol)
   Genes: peg.3584 and peg.3585

7. 2-Oxoglutarate:Thiamin diphosphate 2-oxidoreductase(decarboxylating, EC 1.2.4.2
   2-Oxoglutarate + TPP + H+ -> CO2 + 3-Carboxy-1-hydroxypropyl-ThPP  (cytosol)
   Genes: peg.1170

8. 3-Carboxy-1-hydroxypropyl-ThPP:lipoamde, EC 1.2.4.2
   Lipoamide + 3-Carboxy-1-hydroxypropyl-ThPP <-> TPP + S-Succinyldihydrolipoamide  (cytosol)
   Genes: peg.1170

9. succinyl-CoA:enzyme N6-(dihydrolipoyl)lysine S-succinyltransferase, EC 2.3.1.61
   Succinyl-CoA + Dihydrolipoamide <-> CoA + S-Succinyldihydrolipoamide  (cytosol)
   Genes: peg.1169

10. isocitrate hydro-lyase, EC 4.2.1.3
   Isocitrate <-> H2O + cis-Aconitate  (cytosol)
   Genes: peg.3368

11. citrate hydro-lyase, EC 4.2.1.3
   Citrate <-> H2O + cis-Aconitate  (cytosol)
   Genes: peg.3368

12. (S)-Malate:(acceptor) oxidoreductase, EC 1.1.99.16
   FAD + L-Malate <-> Oxaloacetate + FADH2  (cytosol)
   Genes: peg.2736

13. (S)-Malate hydro-lyase, EC 4.2.1.2
   L-Malate <-> H2O + Fumarate  (cytosol)
   Genes: (peg.1623) or (peg.394)

14. Succinate:(acceptor) oxidoreductase, EC 1.3.99.1
   FAD + Succinate <-> Fumarate + FADH2  (cytosol)
   Genes: peg.4387 and peg.4388 and peg.4389

15. Succinate:CoA ligase (ADP-forming), EC 6.2.1.5
   ATP + CoA + Succinate <-> ADP + Phosphate + Succinyl-CoA  (cytosol)
   Genes: peg.3643 and peg.3644

16. Dihydrolipoamide:NAD+ oxidoreductase, EC 1.8.1.4
   NAD + Dihydrolipoamide <-> NADH + H+ + Lipoamide  (cytosol)
   Genes: (peg.2550) or (peg.3846) or (peg.4043)

Genes: peg.4469, peg.3368, peg.4468, peg.1623, peg.394, peg.4470, peg.3643, peg.3644, peg.3584, peg.3585, peg.2550, peg.3846, peg.4043, peg.4387, peg.4388, peg.4389, peg.2736, peg.1169, peg.1170

Subsystem: TCA Cycle